Inositol phosphate metabolism in an organism or community that the file does not name
Subsystem of SRR9219922.asm1 (Gibbons-Lab/2021_microbiome_course_data), a genome-scale metabolic model of an organism or community that the file does not name. It holds 3 reactions and 2 genes.
The model file names no subsystems; reactions are grouped by the subsystem or pathway that their identifiers have in BiGG, VMH, KEGG or MetaCyc, so a group may be only a fragment of its pathway.

- D-Glucose 6-phosphate → 1D-myo-Inositol 1-phosphate in the cytosol. Myo Inositol 1 phosphate synthase (EC 5.5.1.4), encoded by k141_242_4.
- D-Glucose 6-phosphate ⇌ 1D-myo-Inositol 3-phosphate in the cytosol. 1D-myo-inositol-3-phosphate lyase (isomerizing) (EC 5.5.1.4), no gene assigned.
- H2O + 1D-myo-Inositol 3-phosphate → Myo-Inositol + Phosphate in the cytosol. 1D-myo-Inositol 3-phosphate phosphohydrolase (EC 3.1.3.25), encoded by k141_146_5.

Genes: k141_242_4, k141_146_5